bin1.mdl (vicru93/Community-scale-metabolic-modelling-in-AD): Glycine, serine and threonine metabolism
Organism: an organism or community that the file does not name
15 reactions and 26 genes.
The model file names no subsystems; reactions are grouped by the subsystem or pathway that their identifiers have in BiGG, VMH, KEGG or MetaCyc, so a group may be only a fragment of its pathway.

1. ATP:L-aspartate 4-phosphotransferase, EC 2.7.2.4
   ATP + L-Aspartate <-> ADP + 4-Phospho-L-aspartate  (cytosol)
   Genes: Desemzia_incerta.CDS.88_mRNA and Desemzia_incerta.CDS.88
   Rhea 23779; KEGG R00480; MetaNetX MNXR96085

2. L-Aspartate-4-semialdehyde:NADP+ oxidoreductase (phosphorylating), EC 1.2.1.11
   NADPH + H+ + 4-Phospho-L-aspartate -> NADP + Phosphate + L-Aspartate4-semialdehyde  (cytosol)
   Genes: Desemzia_incerta.CDS.675_mRNA and Desemzia_incerta.CDS.675
   Rhea 24287; KEGG R02291; MetaNetX MNXR96039

3. L-Homoserine:NAD+ oxidoreductase, EC 1.1.1.3
   NADH + H+ + L-Aspartate4-semialdehyde -> L-Homoserine + NAD  (cytosol)
   Rhea 15760; KEGG R01773; MetaNetX MNXR100735

4. ATP:L-homoserine O-phosphotransferase, EC 2.7.1.39
   ATP + L-Homoserine -> O-Phospho-L-homoserine + ADP + H+  (cytosol)
   Rhea 13988; KEGG R01771; MetaNetX MNXR100737

5. O-phospho-L-homoserine phosphate-lyase (adding water;L-threonine-forming), EC 4.2.3.1, 4.2.99.2
   H2O + O-Phospho-L-homoserine -> Phosphate + L-Threonine  (cytosol)
   Rhea 10843, 10841; KEGG R01466; MetaNetX MNXR104846

6. ATP:(R)-glycerate 3-phosphotransferase, EC 2.7.1.31
   ATP + Glycerate -> ADP + H+ + 3-Phosphoglycerate  (cytosol)
   Genes: Desemzia_incerta.CDS.646_mRNA and Desemzia_incerta.CDS.646
   Rhea 23519, 23517; KEGG R01514; MetaNetX MNXR141891, MNXR100328

7. 3-Phospho-D-glycerate:NAD+ 2-oxidoreductase, EC 1.1.1.95
   NAD + 3-Phosphoglycerate <-> NADH + H+ + 3-Phosphonooxypyruvate  (cytosol)
   Genes: Desemzia_incerta.CDS.1912_mRNA and Desemzia_incerta.CDS.713 and Desemzia_incerta.CDS.1912 and Desemzia_incerta.CDS.713_mRNA
   Rhea 12644; KEGG R01513; MetaNetX MNXR132639, MNXR102527

8. glycine:lipoylprotein oxidoreductase (decarboxylating and acceptor-aminomethylating), EC 1.4.4.2
   Glycine + H+ + Lipoylprotein -> CO2 + S-Aminomethyldihydrolipoylprotein  (cytosol)
   Genes: (Desemzia_incerta.CDS.732_mRNA and Desemzia_incerta.CDS.732) or (Desemzia_incerta.CDS.731_mRNA and Desemzia_incerta.CDS.731)
   KEGG R03425; MetaNetX MNXR100067

9. S-aminomethyldihydrolipoylprotein:(6S)-tetrahydrofolate aminomethyltransferase (ammonia-forming), EC 2.1.2.10
   Tetrahydrofolate + S-Aminomethyldihydrolipoylprotein -> NH3 + 5-10-Methylenetetrahydrofolate + Dihydrolipolprotein  (cytosol)
   Genes: Desemzia_incerta.CDS.730 and Desemzia_incerta.CDS.729_mRNA and Desemzia_incerta.CDS.729 and Desemzia_incerta.CDS.1948_mRNA and Desemzia_incerta.CDS.1948 and Desemzia_incerta.CDS.730_mRNA
   Rhea 16948; KEGG R04125; MetaNetX MNXR142211, MNXR139249

10. 5,10-Methylenetetrahydrofolate:glycine hydroxymethyltransferase, EC 2.1.2.1
   H2O + Glycine + 5-10-Methylenetetrahydrofolate <-> L-Serine + Tetrahydrofolate  (cytosol)
   Genes: Desemzia_incerta.CDS.439_mRNA and Desemzia_incerta.CDS.439
   Rhea 15484; KEGG R00945; MetaNetX MNXR141852, MNXR139018

11. L-serine hydro-lyase [adding 1-C-(indol-3-yl)glycerol 3-phosphate; L-tryptophan and glyceraldehyde-3-phosphate-forming], EC 4.2.1.20
   L-Serine + Indoleglycerol phosphate -> H2O + L-Tryptophan + Glyceraldehyde3-phosphate  (cytosol)
   Rhea 10533, 10535; KEGG R02722; MetaNetX MNXR104343

12. D-serine ammonia-lyase, EC 4.3.1.18
   D-Serine -> NH3 + Pyruvate  (cytosol)
   Genes: Desemzia_incerta.CDS.1669 and Desemzia_incerta.CDS.1669_mRNA
   Rhea 13980, 13978; KEGG R00221; MetaNetX MNXR104338

13. choline dehydrogenase, EC 1.1.1.1
   NAD + Choline <-> NADH + H+ + Betaine aldehyde  (cytosol)
   Genes: Desemzia_incerta.CDS.2179 and Desemzia_incerta.CDS.1168
   Rhea 33052, 33054; KEGG R08557; MetaNetX MNXR96697

14. L-Serine:pyruvate aminotransferase, EC 2.6.1.51
   Hydroxypyruvate + L-Alanine -> Pyruvate + L-Serine  (cytosol)
   Rhea 22855; KEGG R00585; MetaNetX MNXR104504

15. Succinyl-CoA:glycine C-succinyl-transferase(decarboxylating), EC 2.3.1.37
   Glycine + H+ + Succinyl-CoA -> CoA + CO2 + 5-Aminolevulinate  (cytosol)
   Rhea 12922, 12924; KEGG R00830; MetaNetX MNXR95695

Genes: Desemzia_incerta.CDS.88_mRNA, Desemzia_incerta.CDS.88, Desemzia_incerta.CDS.646_mRNA, Desemzia_incerta.CDS.646, Desemzia_incerta.CDS.439_mRNA, Desemzia_incerta.CDS.439, Desemzia_incerta.CDS.675_mRNA, Desemzia_incerta.CDS.675, Desemzia_incerta.CDS.732_mRNA, Desemzia_incerta.CDS.732, Desemzia_incerta.CDS.731_mRNA, Desemzia_incerta.CDS.731, Desemzia_incerta.CDS.1912_mRNA, Desemzia_incerta.CDS.713, Desemzia_incerta.CDS.1912, Desemzia_incerta.CDS.713_mRNA, Desemzia_incerta.CDS.730, Desemzia_incerta.CDS.729_mRNA, Desemzia_incerta.CDS.729, Desemzia_incerta.CDS.1948_mRNA, Desemzia_incerta.CDS.1948, Desemzia_incerta.CDS.730_mRNA, Desemzia_incerta.CDS.1669, Desemzia_incerta.CDS.1669_mRNA, Desemzia_incerta.CDS.2179, Desemzia_incerta.CDS.1168